Pathway: Tyrosine metabolism - Mycobacterium tuberculosis KZN 4207
KEGG pathway mtk00350
Organism: Mycobacterium tuberculosis KZN 4207 (Prokaryotes > Bacteria > Actinomycetota > Mycobacterium)
Genes are placed on KEGG's reference pathway by orthology. The organism may not use every step.
Class: Metabolism > Amino acid metabolism

[Reactions]
  L-Tyrosine <=> 3-(4-Hydroxyphenyl)pyruvate. L-Tyrosine + 2-Oxoglutarate <=> 3-(4-Hydroxyphenyl)pyruvate + L-Glutamate (R00734, EC 2.6.1.9). Catalysed by histidinol-phosphate aminotransferase: TBSG_01760, TBSG_02406, TBSG_03842.
  3,4-Dihydroxyphenylacetate => Homovanillate. S-Adenosyl-L-methionine + 3,4-Dihydroxyphenylacetate <=> S-Adenosyl-L-homocysteine + Homovanillate (R03304, EC 2.1.1.6). Catalysed by catechol O-methyltransferase: TBSG_02305.
  Tyramine => 4-Hydroxyphenylacetaldehyde. Tyramine + H2O + Oxygen <=> 4-Hydroxyphenylacetaldehyde + Ammonia + Hydrogen peroxide (R02382, EC 1.4.3.4). Catalysed by monoamine oxidase: TBSG_03235.
  Succinate semialdehyde => Succinate. Succinate semialdehyde + NAD+ + H2O <=> Succinate + NADH + H+ (R00713, EC 1.2.1.16). Catalysed by succinate-semialdehyde dehydrogenase / glutarate-semialdehyde dehydrogenase: TBSG_00238, TBSG_02277.
  Succinate semialdehyde => Succinate. Succinate semialdehyde + NADP+ + H2O <=> Succinate + NADPH + H+ (R00714, EC 1.2.1.16, 1.2.1.79). Catalysed by succinate-semialdehyde dehydrogenase / glutarate-semialdehyde dehydrogenase: TBSG_00238, TBSG_02277.
  Dopamine => 3,4-Dihydroxyphenylacetaldehyde. Dopamine + H2O + Oxygen <=> 3,4-Dihydroxyphenylacetaldehyde + Ammonia + Hydrogen peroxide (R04300, EC 1.4.3.4). Catalysed by monoamine oxidase: TBSG_03235.
  Dopamine => 3-Methoxytyramine. S-Adenosyl-L-methionine + Dopamine <=> S-Adenosyl-L-homocysteine + 3-Methoxytyramine (R04301, EC 2.1.1.6). Catalysed by catechol O-methyltransferase: TBSG_02305.
  3-Methoxytyramine => 3-Methoxy-4-hydroxyphenylacetaldehyde. 3-Methoxytyramine + H2O + Oxygen <=> 3-Methoxy-4-hydroxyphenylacetaldehyde + Hydrogen peroxide + Ammonia (R04890, EC 1.4.3.4). Catalysed by monoamine oxidase: TBSG_03235.
  L-Noradrenaline => 3,4-Dihydroxymandelaldehyde. L-Noradrenaline + H2O + Oxygen <=> 3,4-Dihydroxymandelaldehyde + Ammonia + Hydrogen peroxide (R02532, EC 1.4.3.4). Catalysed by monoamine oxidase: TBSG_03235.
  3,4-Dihydroxymandelate <=> 3-Methoxy-4-hydroxymandelate. S-Adenosyl-L-methionine + 3,4-Dihydroxymandelate <=> S-Adenosyl-L-homocysteine + 3-Methoxy-4-hydroxymandelate (R04887, EC 2.1.1.6). Catalysed by catechol O-methyltransferase: TBSG_02305.
  L-Noradrenaline => L-Normetanephrine. S-Adenosyl-L-methionine + L-Noradrenaline <=> S-Adenosyl-L-homocysteine + L-Normetanephrine (R02534, EC 2.1.1.6). Catalysed by catechol O-methyltransferase: TBSG_02305.
  L-Normetanephrine => 3-Methoxy-4-hydroxyphenylglycolaldehyde. L-Normetanephrine + H2O + Oxygen <=> 3-Methoxy-4-hydroxyphenylglycolaldehyde + Ammonia + Hydrogen peroxide (R04893, EC 1.4.3.4). Catalysed by monoamine oxidase: TBSG_03235.
  L-Adrenaline => 3,4-Dihydroxymandelaldehyde. L-Adrenaline + H2O + Oxygen <=> 3,4-Dihydroxymandelaldehyde + Methylamine + Hydrogen peroxide (R02919, EC 1.4.3.4). Catalysed by monoamine oxidase: TBSG_03235.
  L-Adrenaline => L-Metanephrine. S-Adenosyl-L-methionine + L-Adrenaline <=> S-Adenosyl-L-homocysteine + L-Metanephrine (R02920, EC 2.1.1.6). Catalysed by catechol O-methyltransferase: TBSG_02305.
  L-Metanephrine => 3-Methoxy-4-hydroxyphenylglycolaldehyde. L-Metanephrine + H2O + Oxygen <=> 3-Methoxy-4-hydroxyphenylglycolaldehyde + Hydrogen peroxide + Methylamine (R04894, EC 1.4.3.4). Catalysed by monoamine oxidase: TBSG_03235.
  3,4-Dihydroxyphenylethyleneglycol <=> 3,4-Dihydroxymandelaldehyde. 3,4-Dihydroxyphenylethyleneglycol + NAD+ <=> 3,4-Dihydroxymandelaldehyde + NADH + H+ (R04880, EC 1.1.1.1). Catalysed by S-(hydroxymethyl)glutathione dehydrogenase / alcohol dehydrogenase: TBSG_00780; alcohol dehydrogenase, propanol-preferring: TBSG_02143.
  3,4-Dihydroxyphenylethyleneglycol => 3-Methoxy-4-hydroxyphenylethyleneglycol. S-Adenosyl-L-methionine + 3,4-Dihydroxyphenylethyleneglycol <=> S-Adenosyl-L-homocysteine + 3-Methoxy-4-hydroxyphenylethyleneglycol (R04881, EC 2.1.1.6). Catalysed by catechol O-methyltransferase: TBSG_02305.
